SRR9220552.asm1 (Gibbons-Lab/2021_microbiome_course_data): Pyruvate metabolism
Organism: an organism or community that the file does not name
12 reactions and 13 genes.
The model file names no subsystems; reactions are grouped by the subsystem or pathway that their identifiers have in BiGG, VMH, KEGG or MetaCyc, so a group may be only a fragment of its pathway.

reaction | equation | compartment | EC | gene rule | PMID
ACKr: Acetate kinase | Acetate + ATP ⇌ Acetyl phosphate + ADP | cytosol | 2.7.2.1, 2.7.2.15 | k141_33_487 or k141_33_684 | -
PTAr: Phosphotransacetylase | Acetyl-CoA + Phosphate ⇌ Acetyl phosphate + CoA | cytosol | 2.3.1.8 | k141_33_683 | -
ALCD22_L: Alcohol dehydrogenase (L-lactaldehyde) | L-Lactaldehyde + NAD+ ⇌ H+ + Methylglyoxal + NADH | cytosol | 1.1.1.21, 1.1.1.6, 1.1.1.78 | k141_33_864 | -
ALR3: Aldose reductase (acetol) | Acetol cytosol + H+ + NADPH → (S)-Propane-1,2-diol + NADP+ | cytosol | - | k141_14_77 or k141_33_259 | -
LacR: Lactate racemase | L-Lactate ⇌ D-Lactate | cytosol | 5.1.2.1 | k141_33_1175 | -
LDH_D: D-lactate dehydrogenase | D-Lactate + NAD+ ⇌ H+ + NADH + Pyruvate | cytosol | 1.1.1.28 | k141_33_247 | -
PFL: Pyruvate formate lyase | CoA + Pyruvate → Acetyl-CoA + Formate | cytosol | 2.3.1.54 | k141_33_1050 or (k141_33_1049 and k141_33_1050) | -
ACALD: Acetaldehyde dehydrogenase (acetylating) | Acetaldehyde + CoA + NAD+ ⇌ Acetyl-CoA + H+ + NADH | cytosol | 1.2.1.10 | k141_33_259 or k141_33_477 | -
PFOR: Pyruvate flavodoxin oxidoreductase | CoA + Flavodoxin (oxidized) - obsolete + H+ + Pyruvate → Acetyl-CoA + CO2 + Flavodoxin (reduced) - obsolete | cytosol | 1.2.7.-, 1.2.7.1 | - | -
NAabcO: Sodium transport out via ABC system | ATP [cytosol] + H2O [cytosol] + Sodium [cytosol] → ADP [cytosol] + H+ [cytosol] + Sodium [extracellular space] + Phosphate [cytosol] | several | 3.6.3.15, 3.6.3.7 | k141_33_1105 | -
ALCD2ir: Alcohol dehydrogenase  reverse rxn  acetaldehyde   ethanol | Acetaldehyde + H+ + NADH ⇌ Ethanol + NAD+ | cytosol | 1.1.1.1, 1.1.1.71 | k141_33_359 or k141_33_864 | -
ALCD2x: Alcohol dehydrogenase (ethanol) | Ethanol + NAD+ ⇌ Acetaldehyde + H+ + NADH | cytosol | 1.1.1.1, 1.1.1.71 | k141_33_259 or k141_33_359 or k141_33_477 or k141_33_864 | -